Riboflavin metabolism in Bacillus cellulosilyticus (strain ATCC 21833 / DSM 2522 / FERM P-1141 / JCM 9156 / N-4)
Subsystem of Path2Models BMID000000141870, a genome-scale metabolic model of Bacillus cellulosilyticus (strain ATCC 21833 / DSM 2522 / FERM P-1141 / JCM 9156 / N-4). It holds 12 reactions and 15 genes.
The model assigns no subsystems; reactions are grouped by the KEGG pathway of their KEGG reaction, so a group may be only a fragment of its pathway. Arrows are two-way because the pipeline did not curate directions.

1. ATP:FMN adenylyltransferase (MNXR55426_i), EC 2.7.7.2
   H(+) + ATP + flavin mononucleotide ⇌ diphosphate(3-) + FAD  (intracellular)
   Genes: Bcell_2452 or MetaCyc_GHTT_2533_MONOMER

2. GTP 7,8-8,9-dihydrolase (diphosphate-forming) (MNXR2835_i), EC 3.5.4.25
   3 H2O + GTP ⇌ 2 H(+) + diphosphate(3-) + formate + 2,5-diamino-4-hydroxy-6-(5-phosphonatoribosylamino)pyrimidine(3-)  (intracellular)
   Genes: Bcell_1805 or MetaCyc_GHTT_1877_MONOMER

3. 2,5-Diamino-6-hydroxy-4-(5-phosphoribosylamino)-pyrimidine 2-aminohydrolase (MNXR1583_i), EC 3.5.4.26
   H(+) + H2O + 2,5-diamino-4-hydroxy-6-(5-phosphonatoribosylamino)pyrimidine(3-) ⇌ NH4(+) + 5-amino-6-(5-phospho-D-ribosylamino)uracil  (intracellular)
   Genes: Bcell_1803 or MetaCyc_GHTT_1875_MONOMER

4. 5-amino-6-(5-phosphoribitylamino)uracil:NADP+ 1'-oxidoreductase (MNXR745_i), EC 1.1.1.193
   H(+) + 5-amino-6-(5-phospho-D-ribosylamino)uracil + NADPH ⇌ 5-amino-6-(5-phospho-D-ribitylamino)uracil + NADP(+)  (intracellular)
   Genes: Bcell_1803 or MetaCyc_GHTT_1875_MONOMER

5. R07280 (MNXR4352_i), EC 3.1.3.-
   5-amino-6-(D-ribitylamino)uracil + phosphate ⇌ 5-amino-6-(5-phospho-D-ribitylamino)uracil + H2O  (intracellular)

6. FMNH2:NADP+ oxidoreductase (MNXR55424_i), EC 1.5.1.-, 1.5.1.29, 1.5.1.38, 1.5.1.39
   2 H(+) + flavin mononucleotide + NADPH ⇌ FMNH2 + NADP(+)  (intracellular)
   Genes: MetaCyc_GHTT_351_MONOMER or MetaCyc_GHTT_791_MONOMER or MetaCyc_GHTT_339_MONOMER

7. FMNH2:NAD+ oxidoreductase (MNXR55427_i), EC 1.5.1.-, 1.5.1.29, 1.5.1.39, 1.5.1.41, 1.5.1.42
   2 H(+) + NADH(2-) + flavin mononucleotide ⇌ FMNH2 + NAD(+)  (intracellular)
   Genes: MetaCyc_GHTT_1245_MONOMER or MetaCyc_GHTT_1829_MONOMER

8. D-ribulose 5-phosphate formate-lyase (L-3,4-dihydroxybutan-2-one 4-phosphate-forming) (MNXR55201_i), EC 4.1.99.12
   H(+) + 1-deoxy-L-glycero-tetrulose 4-phosphate + formate ⇌ D-ribulose 5-phosphate(2-)  (intracellular)
   Genes: Bcell_1805 or MetaCyc_GHTT_1877_MONOMER

9. ATP:riboflavin 5'-phosphotransferase (MNXR55877_i), EC 2.7.1.26
   H(+) + flavin mononucleotide + ADP ⇌ riboflavin + ATP  (intracellular)
   Genes: Bcell_2452 or MetaCyc_GHTT_2533_MONOMER

10. 6,7-Dimethyl-8-(1-D-ribityl)lumazine:6,7-dimethyl-8-(1-D-ribityl)lumazine 2,3-butanediyltransferase (MNXR4584_i), EC 2.5.1.9
   H(+) + riboflavin + 5-amino-6-(D-ribitylamino)uracil ⇌ H(+) + 2 6,7-dimethyl-8-(1-D-ribityl)lumazine  (intracellular)
   Genes: Bcell_1804 or MetaCyc_GHTT_1876_MONOMER

11. 5-amino-6-(D-ribitylamino)uracil butanedionetransferase (MNXR55878_i), EC 2.5.1.78, 2.5.1.9
   H(+) + 6,7-dimethyl-8-(1-D-ribityl)lumazine + 2 H2O + phosphate ⇌ H(+) + 1-deoxy-L-glycero-tetrulose 4-phosphate + 5-amino-6-(D-ribitylamino)uracil  (intracellular)
   Genes: Bcell_1806 or MetaCyc_GHTT_1878_MONOMER

12. CTP:riboflavin 5'-phosphotransferase (MNXR57281_i), EC 2.7.1.161
   H(+) + CDP + flavin mononucleotide ⇌ riboflavin + CTP(3-)  (intracellular)
   Genes: Bcell_2452